# Cardiolipin Biosynthesis CL(20:4(5Z,8Z,11Z,14Z)/20:2(11Z,14Z)/20:2(11Z,14Z)/18:4(6Z,9Z,12Z,15Z)) (SMP0247080)

Organism: Homo sapiens
Category: Metabolite Pathway / Metabolic

## Summary
Cardiolipin (CL) is an important component of the inner mitochondrial membrane where it constitutes about 20% of the total lipid composition. It is essential for the optimal function of numerous enzymes that are involved in mitochondrial energy metabolism (Wikipedia). Cardiolipin biosynthesis occurs mainly in the mitochondria, but there also exists an alternative synthesis route for CDP-diacylglycerol that takes place in the endoplasmic reticulum. This second route may supplement this pathway. All membrane-localized enzymes are coloured dark green in the image. First, dihydroxyacetone phosphate (or glycerone phosphate) from glycolysis is used by the cytosolic enzyme glycerol-3-phosphate dehydrogenase [NAD(+)] to synthesize sn-glycerol 3-phosphate. Second, the mitochondrial outer membrane enzyme glycerol-3-phosphate acyltransferase esterifies an acyl-group to the sn-1 position of sn-glycerol 3-phosphate to form 1-acyl-sn-glycerol 3-phosphate (lysophosphatidic acid or LPA). Third, the enzyme 1-acyl-sn-glycerol-3-phosphate acyltransferase converts LPA into phosphatidic acid (PA or 1,2-diacyl-sn-glycerol 3-phosphate) by esterifying an acyl-group to the sn-2 position of the glycerol backbone. PA is then transferred to the inner mitochondrial membrane to continue cardiolipin synthesis. Fourth, magnesium-dependent phosphatidate cytidylyltransferase catalyzes the conversion of PA into CDP-diacylglycerol. Fifth, CDP-diacylglycerol--glycerol-3-phosphate 3-phosphatidyltransferase synthesizes phosphatidylglycerophosphate (PGP). Sixth, phosphatidylglycerophosphatase and protein-tyrosine phosphatase dephosphorylates PGP to form phosphatidylglycerol (PG). Last, cardiolipin synthase catalyzes the synthesis of cardiolipin by transferring a phosphatidyl group from a second CDP-diacylglycerol to PG. It requires a divalent metal cation cofactor.

## Reactions among these elements
1. Dihydroxyacetone phosphate + NADH => Glycerol 3-phosphate + NAD; catalyst: Glycerol-3-phosphate dehydrogenase [NAD(+)], cytoplasmic (GPD1)
2. Arachidonyl-CoA + Glycerol 3-phosphate => Coenzyme A + LysoPA(20:4(5Z,8Z,11Z,14Z)/0:0); catalyst: Glycerol-3-phosphate acyltransferase (GPAM)
3. LysoPA(20:4(5Z,8Z,11Z,14Z)/0:0) + Eicosadienoyl-CoA => PA(20:4(5Z,8Z,11Z,14Z)/20:2(11Z,14Z)) + Coenzyme A; catalyst: 1-Acyl-sn-glycerol-3-phosphate acyltransferase epsilon (AGPAT5)
4. Cytidine triphosphate + PA(20:4(5Z,8Z,11Z,14Z)/20:2(11Z,14Z)) => Pyrophosphate + CDP-DG(20:4(5Z,8Z,11Z,14Z)/20:2(11Z,14Z)); catalyst: Phosphatidate cytidylyltransferase 2 (CDS2)
5. CDP-DG(20:4(5Z,8Z,11Z,14Z)/20:2(11Z,14Z)) + Glycerol 3-phosphate => PGP(20:4(5Z,8Z,11Z,14Z)/20:2(11Z,14Z)) + Cytidine monophosphate; catalyst: CDP-diacylglycerol--glycerol-3-phosphate 3-phosphatidyltransferase, mitochondrial (PGS1)

## Proteins
Glycerol-3-phosphate dehydrogenase [NAD(+)], cytoplasmic (GPD1, P21695); 1-Acyl-sn-glycerol-3-phosphate acyltransferase epsilon (AGPAT5, Q9NUQ2); Phosphatidate cytidylyltransferase 2 (CDS2, O95674); CDP-diacylglycerol--glycerol-3-phosphate 3-phosphatidyltransferase, mitochondrial (PGS1, Q32NB8); Phosphatidylglycerophosphatase and protein-tyrosine phosphatase 1 (PTPMT1, Q8WUK0); Cardiolipin synthase (CRLS1, Q9UJA2); Glycerol-3-phosphate acyltransferase

## Genes in the diagram
GPAM

## Metabolites
Arachidonyl-CoA; CDP-DG(20:4(5Z,8Z,11Z,14Z)/20:2(11Z,14Z)); Coenzyme A; Cytidine monophosphate; Cytidine triphosphate; Dihydroxyacetone phosphate; Eicosadienoyl-CoA; Glycerol 3-phosphate; Hydrogen Ion; LysoPA(20:4(5Z,8Z,11Z,14Z)/0:0); NAD; NADH; PA(20:4(5Z,8Z,11Z,14Z)/20:2(11Z,14Z)); PG(16:0/16:0); PGP(20:4(5Z,8Z,11Z,14Z)/20:2(11Z,14Z)); Phosphate; Pyrophosphate; Water

## References
PMID 16678169, PMID 21173190, PMID 22409430, PMID 18238778, PMID 24549054, PMID 7772607, PMID 14702039, PMID 17974005